Biosynthesis of secondary metabolites - Sphingopyxis sp. YF1 (part 3 of 3)
KEGG pathway spyf01110
Organism: Sphingopyxis sp. YF1 (Prokaryotes > Bacteria > Alphaproteobacteria > Sphingopyxis)
Derived from the reference map by orthology, which does not show that the pathway is active here.

## Further reactions
- Links Triacylglycerol and 1,2-Diacyl-sn-glycerol. Triacylglycerol + CoA <=> 1,2-Diacyl-sn-glycerol + Acyl-CoA (R02251, EC 2.3.1.20). Catalysed by wax synthase / diacylglycerol O-acyltransferase: EAO27_02855, EAO27_15235.
- Phosphatidylcholine <=> (9Z,12Z,15Z)-Octadecatrienoic acid. Phosphatidylcholine + H2O <=> 1-Acyl-sn-glycero-3-phosphocholine + (9Z,12Z,15Z)-Octadecatrienoic acid (R07859, EC 3.1.1.4). Catalysed by TAG lipase / steryl ester hydrolase / phospholipase A2 / LPA acyltransferase: EAO27_02860.
- Phosphatidylethanolamine <=> 1,2-Diacyl-sn-glycerol. Phosphatidylethanolamine + H2O <=> 1,2-Diacyl-sn-glycerol + Ethanolamine phosphate (R02052, EC 3.1.4.3). Catalysed by phospholipase C: EAO27_12760.
- ADP <=> ATP. ATP + NDP <=> ADP + Nucleoside triphosphate (R00331, EC 2.7.4.6). Catalysed by nucleoside-diphosphate kinase: EAO27_04230.
- L-Glutamate 5-semialdehyde <=> L-Glutamyl 5-phosphate. L-Glutamate 5-semialdehyde + Orthophosphate + NADP+ <=> L-Glutamyl 5-phosphate + NADPH + H+ (R03313, EC 1.2.1.41). Catalysed by glutamate-5-semialdehyde dehydrogenase: EAO27_14960.
- N-Acetyl-L-glutamate 5-semialdehyde <=> N-Acetyl-L-glutamate 5-phosphate. N-Acetyl-L-glutamate 5-semialdehyde + Orthophosphate + NADP+ <=> N-Acetyl-L-glutamate 5-phosphate + NADPH + H+ (R03443, EC 1.2.1.38). Catalysed by N-acetyl-gamma-glutamyl-phosphate reductase: argC (EAO27_11615).
- L-Ornithine <=> Putrescine. L-Ornithine <=> Putrescine + CO2 (R00670, EC 4.1.1.17). Catalysed by ornithine decarboxylase: EAO27_05600.
- sn-Glycerol 3-phosphate <=> Glycerone phosphate. sn-Glycerol 3-phosphate + NAD+ <=> Glycerone phosphate + NADH + H+ (R00842, EC 1.1.1.94). Catalysed by glycerol-3-phosphate dehydrogenase (NAD(P)+): EAO27_02875, EAO27_18105.
- sn-Glycerol 3-phosphate <=> Glycerone phosphate. sn-Glycerol 3-phosphate + NADP+ <=> Glycerone phosphate + NADPH + H+ (R00844, EC 1.1.1.94). Catalysed by glycerol-3-phosphate dehydrogenase (NAD(P)+): EAO27_02875, EAO27_18105.
- sn-Glycerol 3-phosphate <=> Glycerone phosphate. sn-Glycerol 3-phosphate + FAD <=> Glycerone phosphate + FADH2 (R00848, EC 1.1.5.3). Catalysed by glycerol-3-phosphate dehydrogenase: EAO27_02740.
- sn-Glycerol 3-phosphate <=> 1-Acyl-sn-glycerol 3-phosphate. sn-Glycerol 3-phosphate + Acyl-CoA <=> 1-Acyl-sn-glycerol 3-phosphate + CoA (R00851, EC 2.3.1.15). Catalysed by glycerol-3-phosphate O-acyltransferase: EAO27_02850.
- sn-Glycerol 3-phosphate <=> 1-Acyl-sn-glycerol 3-phosphate. Acyl phosphate + sn-Glycerol 3-phosphate <=> 1-Acyl-sn-glycerol 3-phosphate + Orthophosphate (R12241, EC 2.3.1.275). Catalysed by acyl phosphate:glycerol-3-phosphate acyltransferase: plsY (EAO27_05680).
- D-Ribulose 5-phosphate <=> D-Xylulose 5-phosphate (R01529, EC 5.1.3.1). Catalysed by ribulose-phosphate 3-epimerase: EAO27_16420.
- 2-Polyprenyl-6-methoxyphenol <=> 2-Polyprenyl-6-methoxy-1,4-benzoquinone. 2-Polyprenyl-6-methoxyphenol + Oxygen <=> 2-Polyprenyl-6-methoxy-1,4-benzoquinone + H2O (R08773, EC 1.14.13.-). Catalysed by 2-octaprenyl-6-methoxyphenol hydroxylase: EAO27_20150.
- 2-Polyprenyl-6-methoxy-1,4-benzoquinone <=> 2-Polyprenyl-3-methyl-6-methoxy-1,4-benzoquinone. 2-Polyprenyl-6-methoxy-1,4-benzoquinone + S-Adenosyl-L-methionine <=> 2-Polyprenyl-3-methyl-6-methoxy-1,4-benzoquinone + S-Adenosyl-L-homocysteine (R08774). Catalysed by demethylmenaquinone methyltransferase / 2-methoxy-6-polyprenyl-1,4-benzoquinol methylase: EAO27_20580.
- 2-Polyprenyl-3-methyl-6-methoxy-1,4-benzoquinone <=> 2-Polyprenyl-3-methyl-5-hydroxy-6-methoxy-1,4-benzoquinone. 2-Polyprenyl-3-methyl-6-methoxy-1,4-benzoquinone + Reduced acceptor + Oxygen <=> 2-Polyprenyl-3-methyl-5-hydroxy-6-methoxy-1,4-benzoquinone + Acceptor + H2O (R08775, EC 1.14.13.-). Catalysed by 3-demethoxyubiquinol 3-hydroxylase: EAO27_14995.
- D-Fructose 1,6-bisphosphate <=> Glycerone phosphate + D-Glyceraldehyde 3-phosphate (R01068, EC 4.1.2.13). Catalysed by fructose-bisphosphate aldolase, class I: EAO27_07740.
- D-Glyceraldehyde 3-phosphate <=> Glycerone phosphate (R01015, EC 5.3.1.1). Catalysed by triosephosphate isomerase (TIM): EAO27_10505.
- D-Glyceraldehyde 3-phosphate <=> 3-Phospho-D-glyceroyl phosphate. D-Glyceraldehyde 3-phosphate + Orthophosphate + NAD+ <=> 3-Phospho-D-glyceroyl phosphate + NADH + H+ (R01061, EC 1.2.1.12). Catalysed by glyceraldehyde 3-phosphate dehydrogenase (phosphorylating): gap (EAO27_07725).
- D-Glyceraldehyde 3-phosphate + D-Fructose 6-phosphate <=> D-Erythrose 4-phosphate + D-Xylulose 5-phosphate. D-Fructose 6-phosphate + D-Glyceraldehyde 3-phosphate <=> D-Erythrose 4-phosphate + D-Xylulose 5-phosphate (R01067, EC 2.2.1.1). Catalysed by transketolase: tkt (EAO27_07720).
- D-Glyceraldehyde 3-phosphate + Sedoheptulose 7-phosphate <=> D-Xylulose 5-phosphate + D-Ribose 5-phosphate. Sedoheptulose 7-phosphate + D-Glyceraldehyde 3-phosphate <=> D-Ribose 5-phosphate + D-Xylulose 5-phosphate (R01641, EC 2.2.1.1). Catalysed by transketolase: tkt.
- D-Ribose 5-phosphate <=> 5-Phospho-alpha-D-ribose 1-diphosphate. ATP + D-Ribose 5-phosphate <=> AMP + 5-Phospho-alpha-D-ribose 1-diphosphate (R01049, EC 2.7.6.1). Catalysed by ribose-phosphate pyrophosphokinase: EAO27_17555.
- D-Ribose 5-phosphate <=> D-Ribulose 5-phosphate (R01056, EC 5.3.1.6). Catalysed by ribose 5-phosphate isomerase B: rpiB (EAO27_06325).
- D-Glyceraldehyde 3-phosphate + Sedoheptulose 7-phosphate <=> D-Erythrose 4-phosphate + D-Fructose 6-phosphate. Sedoheptulose 7-phosphate + D-Glyceraldehyde 3-phosphate <=> D-Erythrose 4-phosphate + D-Fructose 6-phosphate (R08575, EC 2.2.1.2). Catalysed by transaldolase: fsa (EAO27_14665).
- D-Fructose 6-phosphate <=> D-Fructose 1,6-bisphosphate. D-Fructose 1,6-bisphosphate + H2O <=> D-Fructose 6-phosphate + Orthophosphate (R00762, EC 3.1.3.11). Catalysed by fructose-1,6-bisphosphatase II / sedoheptulose-1,7-bisphosphatase: glpX (EAO27_19770).
- 2-Oxoadipate <=> Glutaryl-CoA. 2-Oxoadipate + CoA + NAD+ <=> Glutaryl-CoA + CO2 + NADH + H+ (R01933, EC 1.2.1.-). Catalysed by dihydrolipoyl dehydrogenase: lpdA; 2-oxoglutarate dehydrogenase E2 component (dihydrolipoamide succinyltransferase): odhB.
- Glutaryl-CoA <=> Crotonoyl-CoA. Glutaryl-CoA + Electron-transferring flavoprotein <=> Crotonoyl-CoA + Reduced electron-transferring flavoprotein + CO2 (R02488, EC 1.3.8.6). Catalysed by glutaryl-CoA dehydrogenase: EAO27_13895, EAO27_18130.
- Indole <=> L-Tryptophan. L-Serine + Indole <=> L-Tryptophan + H2O (R00674, EC 4.2.1.20). Catalysed by tryptophan synthase alpha chain: EAO27_08960; tryptophan synthase beta chain: trpB.
- L-Arginine <=> Urea + L-Ornithine. L-Arginine + H2O <=> L-Ornithine + Urea (R00551, EC 3.5.3.1). Catalysed by arginase: EAO27_05400.
- Agmatine <=> N-Carbamoylputrescine. Agmatine + H2O <=> N-Carbamoylputrescine + Ammonia (R01416, EC 3.5.3.12). Catalysed by agmatine deiminase: EAO27_06270.
- Agmatine <=> N1-[(S)-3-amino-3-carboxypropyl]agmatine. N1-[(S)-3-amino-3-carboxypropyl]agmatine + NADP+ + H2O <=> Agmatine + L-Aspartate 4-semialdehyde + NADPH + H+ (R13291, EC 1.5.1.55). Catalysed by carboxyaminopropylagmatine dehydrogenase: EAO27_05635.
- N1-[(S)-3-amino-3-carboxypropyl]agmatine <=> N1-(3-Aminopropyl)agmatine. N1-[(S)-3-amino-3-carboxypropyl]agmatine <=> N1-(3-Aminopropyl)agmatine + CO2 (R13284, EC 4.1.1.127). Catalysed by carboxyaminopropylagmatine decarboxylase: EAO27_05615.
- Propanoyl-CoA <=> (S)-Methylmalonyl-CoA. ATP + Propanoyl-CoA + HCO3- <=> ADP + Orthophosphate + (S)-Methylmalonyl-CoA (R01859, EC 6.4.1.3). Catalysed by propionyl-CoA carboxylase alpha subunit: EAO27_09725; propionyl-CoA carboxylase beta subunit: EAO27_09775.
- Prephenate <=> 3-(4-Hydroxyphenyl)pyruvate. Prephenate + NAD+ <=> 3-(4-Hydroxyphenyl)pyruvate + CO2 + NADH + H+ (R01728, EC 1.3.1.12). Catalysed by cyclohexadieny/prephenate dehydrogenase: EAO27_18170.
- Isocitrate <=> Oxalosuccinate. Isocitrate + NADP+ <=> Oxalosuccinate + NADPH + H+ (R01899, EC 1.1.1.42). Catalysed by isocitrate dehydrogenase: EAO27_03430.
- Oxalosuccinate <=> 2-Oxoglutarate. Oxalosuccinate <=> 2-Oxoglutarate + CO2 (R00268, EC 1.1.1.42). Catalysed by isocitrate dehydrogenase: EAO27_03430.
- (S)-Malate <=> Fumarate. (S)-Malate <=> Fumarate + H2O (R01082, EC 4.2.1.2). Catalysed by fumarate hydratase, class I: EAO27_01115; fumarate hydratase, class II: fumC (EAO27_16370).
- alpha-D-Glucose 6-phosphate <=> beta-D-Glucose 6-phosphate (R02739, EC 5.3.1.9). Catalysed by glucose-6-phosphate isomerase: EAO27_05735.
- beta-D-Glucose 6-phosphate <=> D-Glucono-1,5-lactone 6-phosphate. beta-D-Glucose 6-phosphate + NADP+ <=> D-Glucono-1,5-lactone 6-phosphate + NADPH + H+ (R02736, EC 1.1.1.363, 1.1.1.49). Catalysed by glucose-6-phosphate 1-dehydrogenase: zwf (EAO27_02830).
- beta-D-Glucose 6-phosphate <=> D-Glucono-1,5-lactone 6-phosphate. beta-D-Glucose 6-phosphate + NAD+ <=> D-Glucono-1,5-lactone 6-phosphate + NADH + H+ (R10907, EC 1.1.1.363). Catalysed by glucose-6-phosphate 1-dehydrogenase: zwf.
- alpha-D-Glucose 6-phosphate <=> beta-D-Fructose 6-phosphate (R02740, EC 5.3.1.9). Catalysed by glucose-6-phosphate isomerase: EAO27_05735.
- alpha-D-Glucose 6-phosphate <=> D-Fructose 6-phosphate (R13199, EC 5.3.1.9). Catalysed by glucose-6-phosphate isomerase: EAO27_05735.
- D-Glucose 6-phosphate <=> D-Glucose. ATP + D-Glucose <=> ADP + D-Glucose 6-phosphate (R00299, EC 2.7.1.2). Catalysed by glucokinase: EAO27_05165.
- D-Glucono-1,5-lactone <=> D-Gluconic acid. D-Glucono-1,5-lactone + H2O <=> D-Gluconic acid (R01519, EC 3.1.1.17). Catalysed by gluconolactonase: EAO27_01925, EAO27_09460.
- D-Glucose 6-phosphate <=> D-Fructose 6-phosphate (R00771, EC 5.3.1.9). Catalysed by glucose-6-phosphate isomerase: EAO27_05735.
- 1D-myo-Inositol 3-phosphate <=> myo-Inositol. 1D-myo-Inositol 3-phosphate + H2O <=> myo-Inositol + Orthophosphate (R01187, EC 3.1.3.25). Catalysed by myo-inositol-1(or 4)-monophosphatase: EAO27_07780, EAO27_15025.
- L-Homoserine <=> O-Succinyl-L-homoserine. Succinyl-CoA + L-Homoserine <=> CoA + O-Succinyl-L-homoserine (R01777, EC 2.3.1.46). Catalysed by homoserine O-acetyltransferase/O-succinyltransferase: EAO27_10525, EAO27_18160.
- Succinate <=> Succinyl-CoA. ATP + Succinate + CoA <=> ADP + Orthophosphate + Succinyl-CoA (R00405, EC 6.2.1.5). Catalysed by succinyl-CoA synthetase alpha subunit: sucD (EAO27_02260); succinyl-CoA synthetase beta subunit: EAO27_01165.
- Succinate <=> Fumarate. Quinone + Succinate <=> Hydroquinone + Fumarate (R02164, EC 1.3.5.1). Catalysed by succinate dehydrogenase flavoprotein subunit: EAO27_02080; succinate dehydrogenase iron-sulfur subunit: EAO27_02225; succinate dehydrogenase cytochrome b subunit: sdhC (EAO27_02070); succinate dehydrogenase membrane anchor subunit: sdhD (EAO27_02075).
- Succinate <=> Succinyl-CoA. Succinyl-CoA + Acetate <=> Acetyl-CoA + Succinate (R10343, EC 2.8.3.18). Catalysed by succinyl-CoA:acetate CoA-transferase: EAO27_02495.
- L-Threonine <=> Glycine. L-Threonine <=> Glycine + Acetaldehyde (R00751, EC 4.1.2.48). Catalysed by threonine aldolase: EAO27_12230.
- L-Threonine <=> 2-Oxobutanoate. L-Threonine <=> 2-Oxobutanoate + Ammonia (R00996, EC 4.3.1.19). Catalysed by threonine dehydratase: EAO27_05640, EAO27_13730.
- (+)-Linalool <=> (6E)-8-Hydroxylinalool. (+)-Linalool + [Reduced NADPH---hemoprotein reductase] + Oxygen <=> (6E)-8-Hydroxylinalool + [Oxidized NADPH---hemoprotein reductase] + H2O (R09922, EC 1.14.14.84). Catalysed by linalool 8-monooxygenase: EAO27_16860.
- (6E)-8-Hydroxylinalool <=> (6E)-8-Oxolinalool. (6E)-8-Hydroxylinalool + [Reduced NADPH---hemoprotein reductase] + Oxygen <=> (6E)-8-Oxolinalool + [Oxidized NADPH---hemoprotein reductase] + 2 H2O (R09924, EC 1.14.14.84). Catalysed by linalool 8-monooxygenase: EAO27_16860.
- (-)-Linalool <=> (6E)-8-Hydroxylinalool. (-)-Linalool + [Reduced NADPH---hemoprotein reductase] + Oxygen <=> (6E)-8-Hydroxylinalool + [Oxidized NADPH---hemoprotein reductase] + H2O (R09923, EC 1.14.14.84). Catalysed by linalool 8-monooxygenase: EAO27_16860.
- Links Echinenone and 3'-Hydroxyechinenone. Echinenone + 2 Reduced ferredoxin + H+ + Oxygen <=> 3'-Hydroxyechinenone + 2 Oxidized ferredoxin + H2O (R07561, EC 1.14.15.24). Catalysed by beta-carotene 3-hydroxylase: EAO27_02110.
- Links 3'-Hydroxyechinenone and Adonixanthin. 3'-Hydroxyechinenone + 2 Reduced ferredoxin + H+ + Oxygen <=> Adonixanthin + 2 Oxidized ferredoxin + H2O (R07569, EC 1.14.15.24). Catalysed by beta-carotene 3-hydroxylase: EAO27_02110.
- Echinenone <=> 3-Hydroxyechinenone. Echinenone + 2 Reduced ferredoxin + H+ + Oxygen <=> 3-Hydroxyechinenone + 2 Oxidized ferredoxin + H2O (R07562, EC 1.14.15.24). Catalysed by beta-carotene 3-hydroxylase: EAO27_02110.
- 3-Hydroxyechinenone <=> Adonixanthin. 3-Hydroxyechinenone + 2 Reduced ferredoxin + H+ + Oxygen <=> Adonixanthin + 2 Oxidized ferredoxin + H2O (R07570, EC 1.14.15.24). Catalysed by beta-carotene 3-hydroxylase: EAO27_02110.
- Penicillin <=> 6-Aminopenicillanate. Penicillin + H2O <=> Carboxylate + 6-Aminopenicillanate (R02170, EC 3.5.1.11). Catalysed by penicillin G amidase: EAO27_00880.
- Penicillin <=> Penicilloic acid. Penicillin + H2O <=> Penicilloic acid (R06363, EC 3.5.2.6). Catalysed by beta-lactamase class A: EAO27_01155.
- Fe-coproporphyrin III <=> Coproporphyrin III. Fe-coproporphyrin III + 2 H+ <=> Coproporphyrin III + Fe2+ (R11329, EC 4.99.1.9). Catalysed by protoporphyrin/coproporphyrin ferrochelatase: EAO27_04855, EAO27_16780.
- Aminofructose 6-phosphate <=> Iminoerythrose 4-phosphate. Aminofructose 6-phosphate + D-Ribose 5-phosphate <=> Iminoerythrose 4-phosphate + Sedoheptulose 7-phosphate (R06590, EC 2.2.1.1). Catalysed by transketolase: tkt.
- AMP <=> ADP. ATP + AMP <=> 2 ADP (R00127, EC 2.7.4.3). Catalysed by adenylate kinase: EAO27_17700.
- IMP <=> 1-(5'-Phosphoribosyl)-5-formamido-4-imidazolecarboxamide. IMP + H2O <=> 1-(5'-Phosphoribosyl)-5-formamido-4-imidazolecarboxamide (R01127, EC 3.5.4.10). Catalysed by phosphoribosylaminoimidazolecarboxamide formyltransferase / IMP cyclohydrolase: purH (EAO27_16445).
- IMP <=> Xanthosine 5'-phosphate. IMP + NAD+ + H2O <=> Xanthosine 5'-phosphate + NADH + H+ (R01130, EC 1.1.1.205). Catalysed by IMP dehydrogenase: guaB (EAO27_04195).
- Xanthosine 5'-phosphate <=> Xanthosine. Xanthosine 5'-phosphate + H2O <=> Xanthosine + Orthophosphate (R02719, EC 3.1.3.5). Catalysed by 5'/3'-nucleotidase: surE (EAO27_11435).
- L-Asparagine <=> L-Aspartate. L-Asparagine + H2O <=> L-Aspartate + Ammonia (R00485, EC 3.5.1.1). Catalysed by L-asparaginase: EAO27_04445; L-asparaginase / beta-aspartyl-peptidase: EAO27_03310, EAO27_04675.
- Sulfate <=> Adenylyl sulfate. ATP + Sulfate <=> Diphosphate + Adenylyl sulfate (R00529, EC 2.7.7.4). Catalysed by bifunctional enzyme CysN/CysC: cysN (EAO27_07190); sulfate adenylyltransferase subunit 2: cysD (EAO27_07185).
- L-Asparagine <=> L-Aspartate. ATP + L-Aspartate + L-Glutamine + H2O <=> AMP + Diphosphate + L-Asparagine + L-Glutamate (R00578, EC 6.3.5.4). Catalysed by asparagine synthase (glutamine-hydrolysing): EAO27_01395, asnB (EAO27_08090).
- Ethanol <=> Acetaldehyde. Ethanol + NAD+ <=> Acetaldehyde + NADH + H+ (R00754, EC 1.1.1.1). Catalysed by S-(hydroxymethyl)glutathione dehydrogenase / alcohol dehydrogenase: EAO27_13300, EAO27_18975; alcohol dehydrogenase, propanol-preferring: EAO27_19975.
- 5-Phosphoribosylamine <=> 5-Phospho-alpha-D-ribose 1-diphosphate. 5-Phosphoribosylamine + Diphosphate + L-Glutamate <=> L-Glutamine + 5-Phospho-alpha-D-ribose 1-diphosphate + H2O (R01072, EC 2.4.2.14). Catalysed by amidophosphoribosyltransferase: EAO27_07100.
- L-Leucine <=> 4-Methyl-2-oxopentanoate. L-Leucine + H2O + NAD+ <=> 4-Methyl-2-oxopentanoate + Ammonia + NADH + H+ (R01088, EC 1.4.1.9). Catalysed by leucine dehydrogenase: EAO27_04650, EAO27_05525.
- L-Leucine <=> 4-Methyl-2-oxopentanoate. L-Leucine + 2-Oxoglutarate <=> 4-Methyl-2-oxopentanoate + L-Glutamate (R01090, EC 2.6.1.42). Catalysed by branched-chain amino acid aminotransferase: EAO27_14300.
- Butanoyl-CoA <=> Crotonoyl-CoA. Butanoyl-CoA + FAD <=> FADH2 + Crotonoyl-CoA (R01175, EC 1.3.8.7). Catalysed by acyl-CoA dehydrogenase: EAO27_01205, EAO27_02885, EAO27_09480, EAO27_10615, EAO27_13880, EAO27_16180, EAO27_18980, EAO27_18995.
- alpha-D-Glucose <=> beta-D-Glucose (R01602, EC 5.1.3.3). Catalysed by aldose 1-epimerase: EAO27_19675.
- beta-D-Glucose <=> beta-D-Glucose 6-phosphate. ATP + beta-D-Glucose <=> ADP + beta-D-Glucose 6-phosphate (R01600, EC 2.7.1.2). Catalysed by glucokinase: EAO27_05165.
- Apo-[acyl-carrier protein] <=> Acyl-carrier protein. CoA + Apo-[acyl-carrier protein] <=> Adenosine 3',5'-bisphosphate + Acyl-carrier protein (R01625, EC 2.7.8.7). Catalysed by holo-[acyl-carrier protein] synthase: EAO27_04525.
- alpha-D-Glucose <=> alpha-D-Glucose 6-phosphate. ATP + alpha-D-Glucose <=> ADP + alpha-D-Glucose 6-phosphate (R01786, EC 2.7.1.2). Catalysed by glucokinase: EAO27_05165.
- N-Acetylornithine <=> N-Acetyl-L-glutamate 5-semialdehyde. N-Acetylornithine + 2-Oxoglutarate <=> N-Acetyl-L-glutamate 5-semialdehyde + L-Glutamate (R02283, EC 2.6.1.11). Catalysed by acetylornithine/N-succinyldiaminopimelate aminotransferase: EAO27_07355.
- Prunasin <=> Mandelonitrile. Prunasin + H2O <=> Mandelonitrile + D-Glucose (R02558, EC 3.2.1.21). Catalysed by beta-glucosidase: EAO27_14840.
- Long-chain alcohol <=> Wax ester. Long-chain acyl-CoA + Long-chain alcohol <=> CoA + Wax ester (R13459, EC 2.3.1.75). Catalysed by wax synthase / diacylglycerol O-acyltransferase: EAO27_02855, EAO27_15235.
- Prunasin <=> Amygdalin. Prunasin + D-Glucose <=> Amygdalin + H2O (R02985, EC 3.2.1.21). Catalysed by beta-glucosidase: EAO27_14840.
- (S)-3-Hydroxybutanoyl-CoA <=> Crotonoyl-CoA. (S)-3-Hydroxybutanoyl-CoA <=> Crotonoyl-CoA + H2O (R03026, EC 4.2.1.17). Catalysed by enoyl-CoA hydratase: EAO27_18930.
- (S)-2-Methylbutanoyl-CoA <=> 2-Methylbut-2-enoyl-CoA. (S)-2-Methylbutanoyl-CoA + Acceptor <=> 2-Methylbut-2-enoyl-CoA + Reduced acceptor (R03172, EC 1.3.8.7). Catalysed by acyl-CoA dehydrogenase: EAO27_01205, EAO27_02885, EAO27_09480, EAO27_10615, EAO27_13880, EAO27_16180, EAO27_18980, EAO27_18995.
- Links (S)-2-Methylbutanoyl-CoA and CoA. (S)-2-Methylbutanoyl-CoA + Enzyme N6-(dihydrolipoyl)lysine <=> CoA + [Dihydrolipoyllysine-residue (2-methylpropanoyl)transferase] S-(2-methylbutanoyl)dihydrolipoyllysine (R03174, EC 2.3.1.168). Catalysed by 2-oxoisovalerate dehydrogenase E2 component (dihydrolipoyl transacylase): EAO27_07665.
- 5-Phosphoribosylamine <=> 5'-Phosphoribosylglycinamide. ATP + 5-Phosphoribosylamine + Glycine <=> ADP + Orthophosphate + 5'-Phosphoribosylglycinamide (R04144, EC 6.3.4.13). Catalysed by phosphoribosylamine---glycine ligase: purD (EAO27_17375).
- 5'-Phosphoribosylglycinamide <=> 5'-Phosphoribosyl-N-formylglycinamide. 10-Formyltetrahydrofolate + 5'-Phosphoribosylglycinamide <=> Tetrahydrofolate + 5'-Phosphoribosyl-N-formylglycinamide (R04325, EC 2.1.2.2). Catalysed by phosphoribosylglycinamide formyltransferase 1: EAO27_04240.
- 5'-Phosphoribosyl-N-formylglycinamide <=> 2-(Formamido)-N1-(5'-phosphoribosyl)acetamidine. ATP + 5'-Phosphoribosyl-N-formylglycinamide + L-Glutamine + H2O <=> ADP + Orthophosphate + 2-(Formamido)-N1-(5'-phosphoribosyl)acetamidine + L-Glutamate (R04463, EC 6.3.5.3). Catalysed by phosphoribosylformylglycinamidine synthase subunit PurS: purS (EAO27_14905); phosphoribosylformylglycinamidine synthase subunit PurQ / glutaminase: purQ; phosphoribosylformylglycinamidine synthase subunit PurL: purL (EAO27_02450).
- 2-(Formamido)-N1-(5'-phosphoribosyl)acetamidine <=> Aminoimidazole ribotide. ATP + 2-(Formamido)-N1-(5'-phosphoribosyl)acetamidine <=> ADP + Orthophosphate + Aminoimidazole ribotide (R04208, EC 6.3.3.1). Catalysed by phosphoribosylformylglycinamidine cyclo-ligase: EAO27_04245.
- Aminoimidazole ribotide <=> 5-Carboxyamino-1-(5-phospho-D-ribosyl)imidazole. ATP + Aminoimidazole ribotide + HCO3- <=> ADP + Orthophosphate + 5-Carboxyamino-1-(5-phospho-D-ribosyl)imidazole (R07404, EC 6.3.4.18). Catalysed by 5-(carboxyamino)imidazole ribonucleotide synthase: EAO27_00705.
- 5-Carboxyamino-1-(5-phospho-D-ribosyl)imidazole <=> 1-(5-Phospho-D-ribosyl)-5-amino-4-imidazolecarboxylate (R07405, EC 5.4.99.18). Catalysed by 5-(carboxyamino)imidazole ribonucleotide mutase: purE (EAO27_00710).
- 1-(5-Phospho-D-ribosyl)-5-amino-4-imidazolecarboxylate <=> 1-(5'-Phosphoribosyl)-5-amino-4-(N-succinocarboxamide)-imidazole. ATP + 1-(5-Phospho-D-ribosyl)-5-amino-4-imidazolecarboxylate + L-Aspartate <=> ADP + Orthophosphate + 1-(5'-Phosphoribosyl)-5-amino-4-(N-succinocarboxamide)-imidazole (R04591, EC 6.3.2.6). Catalysed by phosphoribosylaminoimidazole-succinocarboxamide synthase: EAO27_14940.
- 1-(5'-Phosphoribosyl)-5-amino-4-(N-succinocarboxamide)-imidazole <=> 1-(5'-Phosphoribosyl)-5-amino-4-imidazolecarboxamide. 1-(5'-Phosphoribosyl)-5-amino-4-(N-succinocarboxamide)-imidazole <=> Fumarate + 1-(5'-Phosphoribosyl)-5-amino-4-imidazolecarboxamide (R04559, EC 4.3.2.2). Catalysed by adenylosuccinate lyase: EAO27_08865.
- 1-(5'-Phosphoribosyl)-5-amino-4-imidazolecarboxamide <=> 1-(5'-Phosphoribosyl)-5-formamido-4-imidazolecarboxamide. 10-Formyltetrahydrofolate + 1-(5'-Phosphoribosyl)-5-amino-4-imidazolecarboxamide <=> Tetrahydrofolate + 1-(5'-Phosphoribosyl)-5-formamido-4-imidazolecarboxamide (R04560, EC 2.1.2.3). Catalysed by phosphoribosylaminoimidazolecarboxamide formyltransferase / IMP cyclohydrolase: purH.
- 5'-Phosphoribosylglycinamide <=> 5'-Phosphoribosyl-N-formylglycinamide. Formate + ATP + 5'-Phosphoribosylglycinamide <=> ADP + Orthophosphate + 5'-Phosphoribosyl-N-formylglycinamide (R06974, EC 6.3.1.21). Catalysed by phosphoribosylglycinamide formyltransferase 2: EAO27_12045.
- (2S,3S)-3-Hydroxy-2-methylbutanoyl-CoA <=> 2-Methylbut-2-enoyl-CoA. (2S,3S)-3-Hydroxy-2-methylbutanoyl-CoA <=> 2-Methylbut-2-enoyl-CoA + H2O (R04204, EC 4.2.1.17). Catalysed by enoyl-CoA hydratase: EAO27_18930.
- 2-Octaprenyl-6-methoxy-1,4-benzoquinone <=> 2-Octaprenyl-3-methyl-6-methoxy-1,4-benzoquinone. 2-Octaprenyl-6-methoxy-1,4-benzoquinone + S-Adenosyl-L-methionine <=> 2-Octaprenyl-3-methyl-6-methoxy-1,4-benzoquinone + S-Adenosyl-L-homocysteine (R04990). Catalysed by demethylmenaquinone methyltransferase / 2-methoxy-6-polyprenyl-1,4-benzoquinol methylase: EAO27_20580.
- 2-Octaprenyl-3-methyl-5-hydroxy-6-methoxy-1,4-benzoquinone <=> Ubiquinone-8. 2-Octaprenyl-3-methyl-5-hydroxy-6-methoxy-1,4-benzoquinone + S-Adenosyl-L-methionine <=> Ubiquinone-8 + S-Adenosyl-L-homocysteine (R05614, EC 2.1.1.64). Catalysed by 2-polyprenyl-6-hydroxyphenyl methylase / 3-demethylubiquinone-9 3-methyltransferase: ubiG.
- UDP-glucose <=> D-Glucose 1-phosphate. UTP + D-Glucose 1-phosphate <=> Diphosphate + UDP-glucose (R00289, EC 2.7.7.9). Catalysed by UTP--glucose-1-phosphate uridylyltransferase: galU (EAO27_01845).
- D-Fructose <=> D-Fructose 6-phosphate. ATP + D-Fructose <=> ADP + D-Fructose 6-phosphate (R00760, EC 2.7.1.4). Catalysed by fructokinase: EAO27_20335.
- (S)-3-Methyl-2-oxopentanoic acid + Enzyme N6-(lipoyl)lysine <=> [Dihydrolipoyllysine-residue (2-methylpropanoyl)transferase] S-(2-methylbutanoyl)dihydrolipoyllysine + CO2 (R04225, EC 1.2.4.4). Catalysed by 2-oxoisovalerate dehydrogenase E1 component subunit alpha: EAO27_07655; 2-oxoisovalerate dehydrogenase E1 component subunit beta: EAO27_07660; 2-oxoisovalerate dehydrogenase E1 component: EAO27_19190.
- Prephytoene diphosphate <=> all-trans-Phytoene + Diphosphate (R07270, EC 2.5.1.32). Catalysed by 15-cis-phytoene synthase: EAO27_00975.
- Enzyme N6-(dihydrolipoyl)lysine + NAD+ <=> Enzyme N6-(lipoyl)lysine + NADH + H+ (R07618, EC 1.8.1.4). Catalysed by dihydrolipoyl dehydrogenase: lpdA.

## Other genes on the map
- EAO27_05135: pyruvate, phosphate dikinase [K01006; EC 2.7.9.1]
- EAO27_06040: hypothetical protein [K01006; EC 2.7.9.1]
- plsX (EAO27_04400): (GenBank) phosphate acyltransferase PlsX [K03621; EC 2.3.1.274]
- aguB (EAO27_06265): (GenBank) N-carbamoylputrescine amidase [K12251; EC 3.5.1.53]

## Modules complete in this genome
- Valine/isoleucine biosynthesis, pyruvate => valine / 2-oxobutanoate => isoleucine (M00019)
- Cysteine biosynthesis, serine => cysteine (M00021)
- Shikimate pathway, phosphoenolpyruvate + erythrose-4P => chorismate (M00022)
- Tryptophan biosynthesis, chorismate => tryptophan (M00023)
- Histidine biosynthesis, PRPP => histidine (M00026)
- Glyoxylate cycle (M00012)
- Threonine biosynthesis, aspartate => homoserine => threonine (M00018)
- Lycopene biosynthesis, geranylgeranyl-PP => lycopene (M00097)
- Leucine biosynthesis, 2-oxoisovalerate => 2-oxoisocaproate (M00432)
- Zeaxanthin biosynthesis, lycopene => beta-carotene => zeaxanthin (M01045)
